# Biosynthesis of secondary metabolites - Citrobacter sp. CRE-46 (part 3 of 3)
KEGG pathway cie01110
Organism: Citrobacter sp. CRE-46 (Prokaryotes > Bacteria > Enterobacteria > Citrobacter)
Projected from a reference pathway through KEGG orthologs, so not all of it need apply to this organism.
Only part of this genome's gene assignments is listed here.

[Further reactions]
  sn-Glycerol 3-phosphate <=> Glycerone phosphate. sn-Glycerol 3-phosphate + NAD+ <=> Glycerone phosphate + NADH + H+ (R00842, EC 1.1.1.94). Catalysed by glycerol-3-phosphate dehydrogenase (NAD(P)+): AN232_05160.
  sn-Glycerol 3-phosphate <=> Glycerone phosphate. sn-Glycerol 3-phosphate + NADP+ <=> Glycerone phosphate + NADPH + H+ (R00844, EC 1.1.1.94). Catalysed by glycerol-3-phosphate dehydrogenase (NAD(P)+): AN232_05160.
  sn-Glycerol 3-phosphate <=> Glycerone phosphate. sn-Glycerol 3-phosphate + FAD <=> Glycerone phosphate + FADH2 (R00848, EC 1.1.5.3). Catalysed by glycerol-3-phosphate dehydrogenase: AN232_05775, AN232_06090, AN232_12565; glycerol-3-phosphate dehydrogenase subunit B: AN232_12560; glycerol-3-phosphate dehydrogenase subunit C: glpC (AN232_12555).
  sn-Glycerol 3-phosphate <=> 1-Acyl-sn-glycerol 3-phosphate. sn-Glycerol 3-phosphate + Acyl-CoA <=> 1-Acyl-sn-glycerol 3-phosphate + CoA (R00851, EC 2.3.1.15). Catalysed by glycerol-3-phosphate O-acyltransferase: AN232_02640.
  sn-Glycerol 3-phosphate <=> 1-Acyl-sn-glycerol 3-phosphate. Acyl phosphate + sn-Glycerol 3-phosphate <=> 1-Acyl-sn-glycerol 3-phosphate + Orthophosphate (R12241, EC 2.3.1.275). Catalysed by acyl phosphate:glycerol-3-phosphate acyltransferase: AN232_08030.
  D-Ribulose 5-phosphate <=> D-Xylulose 5-phosphate (R01529, EC 5.1.3.1). Catalysed by ribulose-phosphate 3-epimerase: AN232_06280.
  2-Polyprenyl-6-methoxy-1,4-benzoquinone <=> 2-Polyprenyl-3-methyl-6-methoxy-1,4-benzoquinone. 2-Polyprenyl-6-methoxy-1,4-benzoquinone + S-Adenosyl-L-methionine <=> 2-Polyprenyl-3-methyl-6-methoxy-1,4-benzoquinone + S-Adenosyl-L-homocysteine (R08774). Catalysed by demethylmenaquinone methyltransferase / 2-methoxy-6-polyprenyl-1,4-benzoquinol methylase: AN232_03865.
  2-Polyprenyl-3-methyl-6-methoxy-1,4-benzoquinone <=> 2-Polyprenyl-3-methyl-5-hydroxy-6-methoxy-1,4-benzoquinone. 2-Polyprenyl-3-methyl-6-methoxy-1,4-benzoquinone + Reduced acceptor + Oxygen <=> 2-Polyprenyl-3-methyl-5-hydroxy-6-methoxy-1,4-benzoquinone + Acceptor + H2O (R08775, EC 1.14.13.-). Catalysed by 3-demethoxyubiquinol 3-hydroxylase: AN232_23050.
  D-Fructose 6-phosphate <=> D-Fructose 1,6-bisphosphate. ATP + D-Fructose 6-phosphate <=> ADP + D-Fructose 1,6-bisphosphate (R00756, EC 2.7.1.11). Catalysed by 6-phosphofructokinase 1: pfkA (AN232_03395); 6-phosphofructokinase 2: AN232_19265.
  D-Fructose 1,6-bisphosphate <=> Glycerone phosphate + D-Glyceraldehyde 3-phosphate (R01068, EC 4.1.2.13). Catalysed by fructose-bisphosphate aldolase, class II: AN232_02415, AN232_04830, AN232_04835, AN232_08720; fructose-bisphosphate aldolase, class I: AN232_13375.
  D-Glyceraldehyde 3-phosphate <=> Glycerone phosphate (R01015, EC 5.3.1.1). Catalysed by triosephosphate isomerase (TIM): AN232_03370.
  D-Glyceraldehyde 3-phosphate <=> 3-Phospho-D-glyceroyl phosphate. D-Glyceraldehyde 3-phosphate + Orthophosphate + NAD+ <=> 3-Phospho-D-glyceroyl phosphate + NADH + H+ (R01061, EC 1.2.1.12). Catalysed by glyceraldehyde 3-phosphate dehydrogenase (phosphorylating): gap (AN232_17415), AN232_19550.
  D-Glyceraldehyde 3-phosphate + D-Fructose 6-phosphate <=> D-Erythrose 4-phosphate + D-Xylulose 5-phosphate. D-Fructose 6-phosphate + D-Glyceraldehyde 3-phosphate <=> D-Erythrose 4-phosphate + D-Xylulose 5-phosphate (R01067, EC 2.2.1.1). Catalysed by transketolase: tkt (AN232_08660), tkt (AN232_11400).
  D-Glyceraldehyde 3-phosphate + Sedoheptulose 7-phosphate <=> D-Xylulose 5-phosphate + D-Ribose 5-phosphate. Sedoheptulose 7-phosphate + D-Glyceraldehyde 3-phosphate <=> D-Ribose 5-phosphate + D-Xylulose 5-phosphate (R01641, EC 2.2.1.1). Catalysed by transketolase: tkt.
  D-Ribose 5-phosphate <=> 5-Phospho-alpha-D-ribose 1-diphosphate. ATP + D-Ribose 5-phosphate <=> AMP + 5-Phospho-alpha-D-ribose 1-diphosphate (R01049, EC 2.7.6.1). Catalysed by ribose-phosphate pyrophosphokinase: AN232_06395, AN232_16600.
  D-Ribose 5-phosphate <=> D-Ribulose 5-phosphate (R01056, EC 5.3.1.6). Catalysed by ribose 5-phosphate isomerase A: AN232_08770.
  D-Glyceraldehyde 3-phosphate + Sedoheptulose 7-phosphate <=> D-Erythrose 4-phosphate + D-Fructose 6-phosphate. Sedoheptulose 7-phosphate + D-Glyceraldehyde 3-phosphate <=> D-Erythrose 4-phosphate + D-Fructose 6-phosphate (R08575, EC 2.2.1.2). Catalysed by transaldolase: tal (AN232_00140).
  D-Fructose 6-phosphate <=> D-Fructose 1,6-bisphosphate. D-Fructose 1,6-bisphosphate + H2O <=> D-Fructose 6-phosphate + Orthophosphate (R00762, EC 3.1.3.11). Catalysed by fructose-1,6-bisphosphatase II: glpX (AN232_03350), AN232_08680; fructose-1,6-bisphosphatase I: AN232_01385.
  2-Oxoadipate <=> Glutaryl-CoA. 2-Oxoadipate + CoA + NAD+ <=> Glutaryl-CoA + CO2 + NADH + H+ (R01933, EC 1.2.1.-). Catalysed by dihydrolipoyl dehydrogenase: lpdA; 2-oxoglutarate dehydrogenase E2 component (dihydrolipoamide succinyltransferase): AN232_22765.
  Indole <=> L-Tryptophan. L-Serine + Indole <=> L-Tryptophan + H2O (R00674, EC 4.2.1.20). Catalysed by tryptophan synthase alpha chain: AN232_16885; tryptophan synthase beta chain: trpB.
  Shikimate <=> 3-Dehydroshikimate. Shikimate + NAD+ <=> 3-Dehydroshikimate + NADH + H+ (R06847, EC 1.1.1.282). Catalysed by quinate/shikimate dehydrogenase: AN232_19085.
  L-Arginine <=> Urea + L-Ornithine. L-Arginine + H2O <=> L-Ornithine + Urea (R00551, EC 3.5.3.1). Catalysed by arginase: AN232_10405.
  L-Arginine <=> L-Citrulline. L-Arginine + H2O <=> L-Citrulline + Ammonia (R00552, EC 3.5.3.6). Catalysed by arginine deiminase: arcA (AN232_01020).
  L-Arginine <=> Agmatine. L-Arginine <=> Agmatine + CO2 (R00566, EC 4.1.1.19). Catalysed by arginine decarboxylase: AN232_02235; arginine decarboxylase: AN232_08640.
  Agmatine <=> Putrescine. Agmatine + H2O <=> Putrescine + Urea (R01157, EC 3.5.3.11). Catalysed by agmatinase: speB (AN232_08645).
  Prephenate <=> 3-(4-Hydroxyphenyl)pyruvate. Prephenate + NAD+ <=> 3-(4-Hydroxyphenyl)pyruvate + CO2 + NADH + H+ (R01728, EC 1.3.1.12). Catalysed by chorismate mutase / prephenate dehydrogenase: tyrA.
  Isocitrate <=> Oxalosuccinate. Isocitrate + NADP+ <=> Oxalosuccinate + NADPH + H+ (R01899, EC 1.1.1.42). Catalysed by isocitrate dehydrogenase: AN232_19805.
  Oxalosuccinate <=> 2-Oxoglutarate. Oxalosuccinate <=> 2-Oxoglutarate + CO2 (R00268, EC 1.1.1.42). Catalysed by isocitrate dehydrogenase: AN232_19805.
  (S)-Malate <=> Oxaloacetate. (S)-Malate + Quinone <=> Oxaloacetate + Hydroquinone (R00361, EC 1.1.5.4). Catalysed by malate dehydrogenase (quinone): mqo (AN232_12700).
  (S)-Malate <=> Fumarate. (S)-Malate <=> Fumarate + H2O (R01082, EC 4.2.1.2). Catalysed by fumarate hydratase D: AN232_18930; fumarate hydratase, class I: AN232_02225, AN232_18450, AN232_22730; fumarate hydratase, class II: fumC (AN232_18445); fumarate hydratase E: AN232_08685.
  D-Glucose 1-phosphate <=> alpha-D-Glucose 6-phosphate (R00959, EC 5.4.2.2). Catalysed by phosphoglucomutase: AN232_22905.
  alpha-D-Glucose 6-phosphate <=> beta-D-Glucose 6-phosphate (R02739, EC 5.1.3.15, 5.3.1.9). Catalysed by glucose-6-phosphate 1-epimerase: AN232_19555; glucose-6-phosphate isomerase: AN232_02730.
  beta-D-Glucose 6-phosphate <=> D-Glucono-1,5-lactone 6-phosphate. beta-D-Glucose 6-phosphate + NADP+ <=> D-Glucono-1,5-lactone 6-phosphate + NADPH + H+ (R02736, EC 1.1.1.363, 1.1.1.49). Catalysed by glucose-6-phosphate 1-dehydrogenase: zwf (AN232_15350).
  D-Glucono-1,5-lactone 6-phosphate <=> 6-Phospho-D-gluconate. D-Glucono-1,5-lactone 6-phosphate + H2O <=> 6-Phospho-D-gluconate (R02035, EC 3.1.1.31). Catalysed by 6-phosphogluconolactonase: AN232_22505.
  6-Phospho-D-gluconate <=> D-Ribulose 5-phosphate. 6-Phospho-D-gluconate + NADP+ <=> D-Ribulose 5-phosphate + CO2 + NADPH + H+ (R01528, EC 1.1.1.44). Catalysed by 6-phosphogluconate dehydrogenase: AN232_13765, AN232_31095.
  6-Phospho-D-gluconate <=> D-Ribulose 5-phosphate. 6-Phospho-D-gluconate + NAD+ <=> D-Ribulose 5-phosphate + CO2 + NADH + H+ (R10221, EC 1.1.1.343). Catalysed by 6-phosphogluconate dehydrogenase: AN232_13765, AN232_31095.
  beta-D-Glucose 6-phosphate <=> D-Glucono-1,5-lactone 6-phosphate. beta-D-Glucose 6-phosphate + NAD+ <=> D-Glucono-1,5-lactone 6-phosphate + NADH + H+ (R10907, EC 1.1.1.363). Catalysed by glucose-6-phosphate 1-dehydrogenase: zwf.
  alpha-D-Glucose 6-phosphate <=> beta-D-Fructose 6-phosphate (R02740, EC 5.3.1.9). Catalysed by glucose-6-phosphate isomerase: AN232_02730.
  alpha-D-Glucose 6-phosphate <=> D-Fructose 6-phosphate (R13199, EC 5.3.1.9). Catalysed by glucose-6-phosphate isomerase: AN232_02730.
  D-Glucose 1-phosphate <=> D-Glucose 6-phosphate (R08639, EC 5.4.2.2). Catalysed by phosphoglucomutase: AN232_22905.
  D-Glucose 6-phosphate <=> D-Glucose. ATP + D-Glucose <=> ADP + D-Glucose 6-phosphate (R00299, EC 2.7.1.2). Catalysed by glucokinase: AN232_11755.
  D-Gluconic acid <=> 6-Phospho-D-gluconate. ATP + D-Gluconic acid <=> ADP + 6-Phospho-D-gluconate (R01737, EC 2.7.1.12). Catalysed by gluconokinase: AN232_00925, AN232_06020.
  D-Glucose <=> D-Glucono-1,5-lactone. D-Glucose + Ubiquinone <=> D-Glucono-1,5-lactone + Ubiquinol (R06620, EC 1.1.5.2). Catalysed by quinoprotein glucose dehydrogenase: AN232_25810.
  D-Glucose 6-phosphate <=> D-Fructose 6-phosphate (R00771, EC 5.3.1.9). Catalysed by glucose-6-phosphate isomerase: AN232_02730.
  1D-myo-Inositol 3-phosphate <=> myo-Inositol. 1D-myo-Inositol 3-phosphate + H2O <=> myo-Inositol + Orthophosphate (R01187, EC 3.1.3.25). Catalysed by myo-inositol-1(or 4)-monophosphatase: AN232_10935.
  myo-Inositol <=> 2,4,6/3,5-Pentahydroxycyclohexanone. myo-Inositol + NAD+ <=> 2,4,6/3,5-Pentahydroxycyclohexanone + NADH + H+ (R01183, EC 1.1.1.18). Catalysed by myo-inositol 2-dehydrogenase / D-chiro-inositol 1-dehydrogenase: iolG (AN232_01290), AN232_01320.
  Starch <=> D-Glucose 1-phosphate. Starch + Orthophosphate <=> Amylose + D-Glucose 1-phosphate (R02111, EC 2.4.1.1). Catalysed by glycogen phosphorylase: AN232_06085, AN232_06120; 4-alpha-glucanotransferase: AN232_06125.
  Starch <=> Maltose + Dextrin. Starch <=> Dextrin + Maltose (R02112, EC 3.2.1.1). Catalysed by alpha-amylase: AN232_05340, AN232_14595.
  Maltodextrin <=> Maltose. Maltodextrin + H2O <=> Maltose (R11262, EC 3.2.1.1). Catalysed by alpha-amylase: AN232_05340, AN232_14595.
  alpha,alpha-Trehalose <=> D-Glucose. alpha,alpha-Trehalose + H2O <=> 2 D-Glucose (R00010, EC 3.2.1.28). Catalysed by alpha,alpha-trehalase: treF (AN232_05630), treA (AN232_16420).
  L-Homoserine <=> O-Succinyl-L-homoserine. Succinyl-CoA + L-Homoserine <=> CoA + O-Succinyl-L-homoserine (R01777, EC 2.3.1.46). Catalysed by homoserine O-succinyltransferase/O-acetyltransferase: AN232_02870.
  O-Succinyl-L-homoserine <=> Succinate + L-Cystathionine. O-Succinyl-L-homoserine + L-Cysteine <=> L-Cystathionine + Succinate (R03260, EC 2.5.1.48). Catalysed by cystathionine gamma-synthase: AN232_03250.
  Succinate <=> Succinyl-CoA. ATP + Succinate + CoA <=> ADP + Orthophosphate + Succinyl-CoA (R00405, EC 6.2.1.5). Catalysed by succinyl-CoA synthetase alpha subunit: AN232_22755; succinyl-CoA synthetase beta subunit: AN232_22760.
  Succinate <=> Fumarate. Quinone + Succinate <=> Hydroquinone + Fumarate (R02164, EC 1.3.5.1). Catalysed by succinate dehydrogenase flavoprotein subunit: AN232_22780; succinate dehydrogenase iron-sulfur subunit: sdhB (AN232_22775); succinate dehydrogenase cytochrome b subunit: AN232_22790; succinate dehydrogenase membrane anchor subunit: AN232_22785; succinate dehydrogenase flavoprotein subunit: AN232_01745; succinate dehydrogenase iron-sulfur subunit: AN232_01750; succinate dehydrogenase subunit C: AN232_01755; succinate dehydrogenase subunit D: AN232_01760.
  L-Threonine <=> Glycine. L-Threonine <=> Glycine + Acetaldehyde (R00751, EC 4.1.2.48). Catalysed by threonine aldolase: AN232_13435.
  L-Threonine <=> 2-Oxobutanoate. L-Threonine <=> 2-Oxobutanoate + Ammonia (R00996, EC 4.3.1.19). Catalysed by threonine dehydratase: ilvA.
  Fe-coproporphyrin III <=> Coproporphyrin III. Fe-coproporphyrin III + 2 H+ <=> Coproporphyrin III + Fe2+ (R11329, EC 4.99.1.9). Catalysed by protoporphyrin/coproporphyrin ferrochelatase: AN232_23895.
  Aminofructose 6-phosphate <=> Iminoerythrose 4-phosphate. Aminofructose 6-phosphate + D-Ribose 5-phosphate <=> Iminoerythrose 4-phosphate + Sedoheptulose 7-phosphate (R06590, EC 2.2.1.1). Catalysed by transketolase: tkt.
  AMP <=> ADP. ATP + AMP <=> 2 ADP (R00127, EC 2.7.4.3). Catalysed by adenylate kinase: AN232_23900.
  IMP <=> 1-(5'-Phosphoribosyl)-5-formamido-4-imidazolecarboxamide. IMP + H2O <=> 1-(5'-Phosphoribosyl)-5-formamido-4-imidazolecarboxamide (R01127, EC 3.5.4.10). Catalysed by phosphoribosylaminoimidazolecarboxamide formyltransferase / IMP cyclohydrolase: purH (AN232_02900).
  IMP <=> Xanthosine 5'-phosphate. IMP + NAD+ + H2O <=> Xanthosine 5'-phosphate + NADH + H+ (R01130, EC 1.1.1.205). Catalysed by IMP dehydrogenase: AN232_11135.
  Xanthosine 5'-phosphate <=> Xanthine. Xanthosine 5'-phosphate + Diphosphate <=> Xanthine + 5-Phospho-alpha-D-ribose 1-diphosphate (R02142, EC 2.4.2.22, 2.4.2.8). Catalysed by hypoxanthine phosphoribosyltransferase: AN232_25805; xanthine phosphoribosyltransferase: AN232_25030.
  Xanthosine 5'-phosphate <=> Xanthosine. Xanthosine 5'-phosphate + H2O <=> Xanthosine + Orthophosphate (R02719, EC 3.1.3.5). Catalysed by 5'-nucleotidase: AN232_23000; 5'/3'-nucleotidase: AN232_09615; 5'-nucleotidase / UDP-sugar diphosphatase: ushA (AN232_23870).
  Xanthosine <=> Xanthine. Xanthosine + Orthophosphate <=> Xanthine + alpha-D-Ribose 1-phosphate (R02297, EC 2.4.2.1). Catalysed by purine-nucleoside phosphorylase: AN232_11655; purine-nucleoside phosphorylase: deoD (AN232_00270), deoD (AN232_20725); purine/pyrimidine-nucleoside phosphorylase: AN232_24440.
  L-Asparagine <=> L-Aspartate. ATP + L-Aspartate + Ammonia <=> AMP + Diphosphate + L-Asparagine (R00483, EC 6.3.1.1). Catalysed by aspartate--ammonia ligase: AN232_04285.
  L-Asparagine <=> L-Aspartate. L-Asparagine + H2O <=> L-Aspartate + Ammonia (R00485, EC 3.5.1.1). Catalysed by L-asparaginase: AN232_05660, AN232_08550, AN232_19480; L-asparaginase / beta-aspartyl-peptidase: AN232_22165.
  Sulfate <=> Adenylyl sulfate. ATP + Sulfate <=> Diphosphate + Adenylyl sulfate (R00529, EC 2.7.7.4). Catalysed by sulfate adenylyltransferase subunit 1: AN232_09580; sulfate adenylyltransferase subunit 2: AN232_09575.
  L-Asparagine <=> L-Aspartate. ATP + L-Aspartate + L-Glutamine + H2O <=> AMP + Diphosphate + L-Asparagine + L-Glutamate (R00578, EC 6.3.5.4). Catalysed by asparagine synthase (glutamine-hydrolysing): asnB (AN232_23010).
  N-Acetylornithine <=> L-Ornithine. N-Acetylornithine + H2O <=> Acetate + L-Ornithine (R00669, EC 3.5.1.16). Catalysed by acetylornithine deacetylase: AN232_03175.
  Ethanol <=> Acetaldehyde. Ethanol + NADP+ <=> Acetaldehyde + NADPH + H+ (R00746, EC 1.1.1.2). Catalysed by alcohol/geraniol dehydrogenase (NADP+): AN232_00920; alcohol dehydrogenase (NADP+): AN232_17265.
  Ethanol <=> Acetaldehyde. Ethanol + NAD+ <=> Acetaldehyde + NADH + H+ (R00754, EC 1.1.1.1). Catalysed by S-(hydroxymethyl)glutathione dehydrogenase / alcohol dehydrogenase: AN232_17470; alcohol dehydrogenase: AN232_11455; acetaldehyde dehydrogenase / alcohol dehydrogenase: AN232_16785; alcohol dehydrogenase: fucO (AN232_03505), AN232_05250.
  5-Phosphoribosylamine <=> 5-Phospho-alpha-D-ribose 1-diphosphate. 5-Phosphoribosylamine + Diphosphate + L-Glutamate <=> L-Glutamine + 5-Phospho-alpha-D-ribose 1-diphosphate + H2O (R01072, EC 2.4.2.14). Catalysed by amidophosphoribosyltransferase: AN232_12255.
  L-Leucine <=> 4-Methyl-2-oxopentanoate. L-Leucine + 2-Oxoglutarate <=> 4-Methyl-2-oxopentanoate + L-Glutamate (R01090, EC 2.6.1.42). Catalysed by branched-chain amino acid aminotransferase: AN232_04165.
  Butanoyl-CoA <=> Crotonoyl-CoA. Butanoyl-CoA + NAD+ <=> Crotonoyl-CoA + NADH + H+ (R01171, EC 1.3.1.44). Catalysed by enoyl-[acyl-carrier protein] reductase / trans-2-enoyl-CoA reductase (NAD+): AN232_04150.
  Phenyllactate <=> Phenylpyruvate. Phenyllactate + NAD+ <=> Phenylpyruvate + NADH + H+ (R01370, EC 1.1.1.237). Catalysed by hydroxycarboxylate dehydrogenase B: AN232_22325.
  Phenyllactate <=> Phenylpyruvate. Phenyllactate + NADP+ <=> Phenylpyruvate + NADPH + H+ (R01371, EC 1.1.1.237). Catalysed by hydroxycarboxylate dehydrogenase B: AN232_22325.
  alpha-D-Glucose <=> beta-D-Glucose (R01602, EC 5.1.3.3). Catalysed by aldose 1-epimerase: AN232_03645, AN232_10880, galM (AN232_22565).
  beta-D-Glucose <=> beta-D-Glucose 6-phosphate. ATP + beta-D-Glucose <=> ADP + beta-D-Glucose 6-phosphate (R01600, EC 2.7.1.2). Catalysed by glucokinase: AN232_11755.
  Apo-[acyl-carrier protein] <=> Acyl-carrier protein. CoA + Apo-[acyl-carrier protein] <=> Adenosine 3',5'-bisphosphate + Acyl-carrier protein (R01625, EC 2.7.8.7). Catalysed by holo-[acyl-carrier protein] synthase: acpS (AN232_10755); enterobactin synthetase component D / holo-[acyl-carrier protein] synthase: AN232_23415.
  alpha-D-Glucose <=> alpha-D-Glucose 6-phosphate. ATP + alpha-D-Glucose <=> ADP + alpha-D-Glucose 6-phosphate (R01786, EC 2.7.1.2). Catalysed by glucokinase: AN232_11755.
  (S)-3-Hydroxybutanoyl-CoA <=> Acetoacetyl-CoA. (S)-3-Hydroxybutanoyl-CoA + NAD+ <=> Acetoacetyl-CoA + NADH + H+ (R01975, EC 1.1.1.35). Catalysed by 3-hydroxyacyl-CoA dehydrogenase / enoyl-CoA hydratase / 3-hydroxybutyryl-CoA epimerase: fadJ (AN232_12145); 3-hydroxyacyl-CoA dehydrogenase / enoyl-CoA hydratase / 3-hydroxybutyryl-CoA epimerase / enoyl-CoA isomerase: fadB (AN232_03800).
  N-Acetylornithine <=> N-Acetyl-L-glutamate 5-semialdehyde. N-Acetylornithine + 2-Oxoglutarate <=> N-Acetyl-L-glutamate 5-semialdehyde + L-Glutamate (R02283, EC 2.6.1.11). Catalysed by acetylornithine/N-succinyldiaminopimelate aminotransferase: AN232_06345.
  Prunasin <=> Mandelonitrile. Prunasin + H2O <=> Mandelonitrile + D-Glucose (R02558, EC 3.2.1.21). Catalysed by beta-glucosidase: AN232_13190.
  Prunasin <=> Amygdalin. Prunasin + D-Glucose <=> Amygdalin + H2O (R02985, EC 3.2.1.21). Catalysed by beta-glucosidase: AN232_13190.
  (S)-3-Hydroxybutanoyl-CoA <=> Crotonoyl-CoA. (S)-3-Hydroxybutanoyl-CoA <=> Crotonoyl-CoA + H2O (R03026, EC 4.2.1.17). Catalysed by 3-hydroxyacyl-CoA dehydrogenase / enoyl-CoA hydratase / 3-hydroxybutyryl-CoA epimerase: fadJ; 3-hydroxyacyl-CoA dehydrogenase / enoyl-CoA hydratase / 3-hydroxybutyryl-CoA epimerase / enoyl-CoA isomerase: fadB.
  (R)-3-(4-Hydroxyphenyl)lactate <=> 3-(4-Hydroxyphenyl)pyruvate. (R)-3-(4-Hydroxyphenyl)lactate + NAD+ <=> 3-(4-Hydroxyphenyl)pyruvate + NADH + H+ (R03337, EC 1.1.1.237). Catalysed by hydroxycarboxylate dehydrogenase B: AN232_22325.
  (R)-3-(4-Hydroxyphenyl)lactate <=> 3-(4-Hydroxyphenyl)pyruvate. (R)-3-(4-Hydroxyphenyl)lactate + NADP+ <=> 3-(4-Hydroxyphenyl)pyruvate + NADPH + H+ (R03339, EC 1.1.1.237). Catalysed by hydroxycarboxylate dehydrogenase B: AN232_22325.
  5-Phosphoribosylamine <=> 5'-Phosphoribosylglycinamide. ATP + 5-Phosphoribosylamine + Glycine <=> ADP + Orthophosphate + 5'-Phosphoribosylglycinamide (R04144, EC 6.3.4.13). Catalysed by phosphoribosylamine---glycine ligase: AN232_02905.
  5'-Phosphoribosylglycinamide <=> 5'-Phosphoribosyl-N-formylglycinamide. 10-Formyltetrahydrofolate + 5'-Phosphoribosylglycinamide <=> Tetrahydrofolate + 5'-Phosphoribosyl-N-formylglycinamide (R04325, EC 2.1.2.2). Catalysed by phosphoribosylglycinamide formyltransferase 1: AN232_11255.
  5'-Phosphoribosyl-N-formylglycinamide <=> 2-(Formamido)-N1-(5'-phosphoribosyl)acetamidine. ATP + 5'-Phosphoribosyl-N-formylglycinamide + L-Glutamine + H2O <=> ADP + Orthophosphate + 2-(Formamido)-N1-(5'-phosphoribosyl)acetamidine + L-Glutamate (R04463, EC 6.3.5.3). Catalysed by phosphoribosylformylglycinamidine synthase: AN232_10800.
  2-(Formamido)-N1-(5'-phosphoribosyl)acetamidine <=> Aminoimidazole ribotide. ATP + 2-(Formamido)-N1-(5'-phosphoribosyl)acetamidine <=> ADP + Orthophosphate + Aminoimidazole ribotide (R04208, EC 6.3.3.1). Catalysed by phosphoribosylformylglycinamidine cyclo-ligase: AN232_11260.
  Aminoimidazole ribotide <=> 5-Carboxyamino-1-(5-phospho-D-ribosyl)imidazole. ATP + Aminoimidazole ribotide + HCO3- <=> ADP + Orthophosphate + 5-Carboxyamino-1-(5-phospho-D-ribosyl)imidazole (R07404, EC 6.3.4.18). Catalysed by 5-(carboxyamino)imidazole ribonucleotide synthase: AN232_23675.
  5-Carboxyamino-1-(5-phospho-D-ribosyl)imidazole <=> 1-(5-Phospho-D-ribosyl)-5-amino-4-imidazolecarboxylate (R07405, EC 5.4.99.18). Catalysed by 5-(carboxyamino)imidazole ribonucleotide mutase: purE (AN232_23670).
  1-(5-Phospho-D-ribosyl)-5-amino-4-imidazolecarboxylate <=> 1-(5'-Phosphoribosyl)-5-amino-4-(N-succinocarboxamide)-imidazole. ATP + 1-(5-Phospho-D-ribosyl)-5-amino-4-imidazolecarboxylate + L-Aspartate <=> ADP + Orthophosphate + 1-(5'-Phosphoribosyl)-5-amino-4-(N-succinocarboxamide)-imidazole (R04591, EC 6.3.2.6). Catalysed by phosphoribosylaminoimidazole-succinocarboxamide synthase: AN232_11335.
  1-(5'-Phosphoribosyl)-5-amino-4-(N-succinocarboxamide)-imidazole <=> 1-(5'-Phosphoribosyl)-5-amino-4-imidazolecarboxamide. 1-(5'-Phosphoribosyl)-5-amino-4-(N-succinocarboxamide)-imidazole <=> Fumarate + 1-(5'-Phosphoribosyl)-5-amino-4-imidazolecarboxamide (R04559, EC 4.3.2.2). Catalysed by adenylosuccinate lyase: AN232_19830.
  1-(5'-Phosphoribosyl)-5-amino-4-imidazolecarboxamide <=> 1-(5'-Phosphoribosyl)-5-formamido-4-imidazolecarboxamide. 10-Formyltetrahydrofolate + 1-(5'-Phosphoribosyl)-5-amino-4-imidazolecarboxamide <=> Tetrahydrofolate + 1-(5'-Phosphoribosyl)-5-formamido-4-imidazolecarboxamide (R04560, EC 2.1.2.3). Catalysed by phosphoribosylaminoimidazolecarboxamide formyltransferase / IMP cyclohydrolase: purH.
  5'-Phosphoribosylglycinamide <=> 5'-Phosphoribosyl-N-formylglycinamide. Formate + ATP + 5'-Phosphoribosylglycinamide <=> ADP + Orthophosphate + 5'-Phosphoribosyl-N-formylglycinamide (R06974, EC 6.3.1.21). Catalysed by phosphoribosylglycinamide formyltransferase 2: AN232_15365.
  (2S,3S)-3-Hydroxy-2-methylbutanoyl-CoA <=> 2-Methylacetoacetyl-CoA. (2S,3S)-3-Hydroxy-2-methylbutanoyl-CoA + NAD+ <=> 2-Methylacetoacetyl-CoA + NADH + H+ (R04203, EC 1.1.1.35). Catalysed by 3-hydroxyacyl-CoA dehydrogenase / enoyl-CoA hydratase / 3-hydroxybutyryl-CoA epimerase: fadJ; 3-hydroxyacyl-CoA dehydrogenase / enoyl-CoA hydratase / 3-hydroxybutyryl-CoA epimerase / enoyl-CoA isomerase: fadB.
  (2S,3S)-3-Hydroxy-2-methylbutanoyl-CoA <=> 2-Methylbut-2-enoyl-CoA. (2S,3S)-3-Hydroxy-2-methylbutanoyl-CoA <=> 2-Methylbut-2-enoyl-CoA + H2O (R04204, EC 4.2.1.17). Catalysed by 3-hydroxyacyl-CoA dehydrogenase / enoyl-CoA hydratase / 3-hydroxybutyryl-CoA epimerase: fadJ; 3-hydroxyacyl-CoA dehydrogenase / enoyl-CoA hydratase / 3-hydroxybutyryl-CoA epimerase / enoyl-CoA isomerase: fadB.
  2-Octaprenyl-6-methoxy-1,4-benzoquinone <=> 2-Octaprenyl-3-methyl-6-methoxy-1,4-benzoquinone. 2-Octaprenyl-6-methoxy-1,4-benzoquinone + S-Adenosyl-L-methionine <=> 2-Octaprenyl-3-methyl-6-methoxy-1,4-benzoquinone + S-Adenosyl-L-homocysteine (R04990). Catalysed by demethylmenaquinone methyltransferase / 2-methoxy-6-polyprenyl-1,4-benzoquinol methylase: AN232_03865.
  2-Octaprenyl-3-methyl-5-hydroxy-6-methoxy-1,4-benzoquinone <=> Ubiquinone-8. 2-Octaprenyl-3-methyl-5-hydroxy-6-methoxy-1,4-benzoquinone + S-Adenosyl-L-methionine <=> Ubiquinone-8 + S-Adenosyl-L-homocysteine (R05614, EC 2.1.1.64). Catalysed by 2-polyprenyl-6-hydroxyphenyl methylase / 3-demethylubiquinone-9 3-methyltransferase: AN232_12605.
  Ethanol <=> Acetaldehyde. Ethanol + Ubiquinone <=> Acetaldehyde + Ubiquinol (R09479, EC 1.1.5.5). Catalysed by alcohol dehydrogenase (quinone), cytochrome c subunit: AN232_18835.
  UDP-glucose <=> D-Glucose 1-phosphate. UTP + D-Glucose 1-phosphate <=> Diphosphate + UDP-glucose (R00289, EC 2.7.7.9). Catalysed by UTP--glucose-1-phosphate uridylyltransferase: AN232_13690, AN232_16770.
  D-Fructose <=> D-Fructose 6-phosphate. ATP + D-Fructose <=> ADP + D-Fructose 6-phosphate (R00760, EC 2.7.1.4). Catalysed by fructokinase: AN232_03815, AN232_24430, AN232_24920, AN232_28615.
  Sucrose <=> D-Fructose. Sucrose + H2O <=> D-Fructose + D-Glucose (R00801, EC 3.2.1.20, 3.2.1.26). Catalysed by alpha-glucosidase: AN232_22225, AN232_24385; beta-fructofuranosidase: AN232_24930, AN232_24940.
  UDP-glucose <=> alpha,alpha'-Trehalose 6-phosphate. UDP-glucose + alpha-D-Glucose 6-phosphate <=> UDP + alpha,alpha'-Trehalose 6-phosphate (R02737, EC 2.4.1.15). Catalysed by trehalose 6-phosphate synthase: AN232_14810.
  alpha,alpha'-Trehalose 6-phosphate <=> alpha,alpha-Trehalose. alpha,alpha'-Trehalose 6-phosphate + H2O <=> alpha,alpha-Trehalose + Orthophosphate (R02778, EC 3.1.3.12). Catalysed by trehalose 6-phosphate phosphatase: AN232_14805.
  Enzyme N6-(dihydrolipoyl)lysine + NAD+ <=> Enzyme N6-(lipoyl)lysine + NADH + H+ (R07618, EC 1.8.1.4). Catalysed by dihydrolipoyl dehydrogenase: lpdA.
  Sinigrin-6-phosphate + H2O <=> Allyl isothiocyanate + Sulfate + D-Glucose 6-phosphate (R13792, EC 3.2.1.86). Catalysed by 6-phospho-beta-glucosidase: AN232_04640, AN232_08840, AN232_09885, AN232_11265.

[Other genes on the map]
  AN232_06100: thiosulfate sulfurtransferase GlpE [K02439; EC 2.8.1.1]
  AN232_20200: phosphate acyltransferase PlsX [K03621; EC 2.3.1.274]

[Modules complete in this genome]
  Valine/isoleucine biosynthesis, pyruvate => valine / 2-oxobutanoate => isoleucine (M00019)
  Cysteine biosynthesis, serine => cysteine (M00021)
  Shikimate pathway, phosphoenolpyruvate + erythrose-4P => chorismate (M00022)
  Tryptophan biosynthesis, chorismate => tryptophan (M00023)
  Phenylalanine biosynthesis, chorismate => phenylpyruvate => phenylalanine (M00024)
  Riboflavin biosynthesis, plants and bacteria, GTP => riboflavin/FMN/FAD (M00125)
  C10-C20 isoprenoid biosynthesis, bacteria (M00364)
  Histidine biosynthesis, PRPP => histidine (M00026)
  Glyoxylate cycle (M00012)
  Menaquinone biosynthesis, chorismate (+ polyprenyl-PP) => menaquinol (M00116)
  Ubiquinone biosynthesis, prokaryotes, chorismate (+ polyprenyl-PP) => ubiquinol (M00117)
  Pantothenate biosynthesis, valine/L-aspartate => pantothenate (M00119)
  Threonine biosynthesis, aspartate => homoserine => threonine (M00018)
  Heme biosynthesis, plants and bacteria, glutamate => heme (M00121)
  C5 isoprenoid biosynthesis, non-mevalonate pathway (M00096)
  Leucine biosynthesis, 2-oxoisovalerate => 2-oxoisocaproate (M00432)
  Siroheme biosynthesis, glutamyl-tRNA => siroheme (M00846)
  dTDP-L-Rha biosynthesis, Glc-1P => dTDP-L-Rha (M00793)
